De Novo Triacylglycerol Biosynthesis TG(15:0/18:1(9Z)/20:4(8Z,11Z,14Z,17Z)) (SMP0017196, PW018071)

Organism: Homo sapiens
Category: Metabolic

Summary
A triglyceride (TG, triacylglycerol, TAG, or triacylglyceride) is an ester derived from glycerol and three fatty acids. Triglycerides are the main constituents of body fat in humans and other animals, as well as vegetable fat. They are also present in the blood to enable the bidirectional transference of adipose fat and blood glucose from the liver, and are a major component of human skin oils. (Wikipedia) De novo biosynthesis of triglycerides is also known as the phosphatidic acid pathway, and it is mainly associated with the liver and adipose tissue. All membrane-localized enzymes are coloured dark green in the image. First, dihydroxyacetone phosphate (or glycerone phosphate) from glycolysis is used by the cytosolic enzyme glycerol-3-phosphate dehydrogenase [NAD(+)] to synthesize sn-glycerol 3-phosphate. Second, the mitochondrial outer membrane enzyme glycerol-3-phosphate acyltransferase esterifies an acyl-group to the sn-1 position of sn-glycerol 3-phosphate to form 1-acyl-sn-glycerol 3-phosphate (lysophosphatidic acid or LPA). The next three steps are localized to the endoplasmic reticulum membrane. The enzyme 1-acyl-sn-glycerol-3-phosphate acyltransferase converts LPA into phosphatidic acid (1,2-diacyl-sn-glycerol 3-phosphate) by esterifying an acyl-group to the sn-2 position of the glycerol backbone. Next, magnesium-dependent phosphatidate phosphatase catalyzes the conversion of phosphatidic acid into diacylglycerol. Last, the enzyme diacylglycerol O-acyltransferase synthesizes triacylglycerol from diacylglycerol and a fatty acyl-CoA.

Reactions
1. NADH + Dihydroxyacetone phosphate + Hydrogen Ion => NAD + Glycerol 3-phosphate; catalyst: Glycerol-3-phosphate dehydrogenase [NAD(+)], cytoplasmic (GPD1)
2. Pentadecanoyl-CoA + Glycerol 3-phosphate => Coenzyme A + LPA(15:0/0:0); catalyst: Glycerol-3-phosphate acyltransferase 1, mitochondrial (GPAM)
3. Oleoyl-CoA + LPA(15:0/0:0) => Coenzyme A + PA(15:0/18:1(9Z)); catalyst: 1-acyl-sn-glycerol-3-phosphate acyltransferase alpha (AGPAT1)
4. Water + PA(15:0/18:1(9Z)) => DG(15:0/18:1(9Z)/0:0) + Phosphate; catalyst: Phosphatidate phosphatase LPIN1 (LPIN1)
5. DG(15:0/18:1(9Z)/0:0) + Eicosatetraenoyl-CoA => Coenzyme A + TG(15:0/18:1(9Z)/20:4(8Z,11Z,14Z,17Z)); catalyst: Diacylglycerol O-acyltransferase 1 (DGAT1)

Linked pathways
Glycolysis via Dihydroxyacetone phosphate

Proteins
Glycerol-3-phosphate acyltransferase 1, mitochondrial (GPAM, Q9HCL2); Glycerol-3-phosphate dehydrogenase [NAD(+)], cytoplasmic (GPD1, P21695); 1-acyl-sn-glycerol-3-phosphate acyltransferase alpha (AGPAT1, Q99943); Diacylglycerol O-acyltransferase 1 (DGAT1, O75907); Phosphatidate phosphatase LPIN1 (LPIN1, Q14693)

Metabolites
Coenzyme A; DG(15:0/18:1(9Z)/0:0); Dihydroxyacetone phosphate; Eicosatetraenoyl-CoA; Glycerol 3-phosphate; Hydrogen Ion; LPA(15:0/0:0); NAD; NADH; Oleoyl-CoA; PA(15:0/18:1(9Z)); Pentadecanoyl-CoA; Phosphate; TG(15:0/18:1(9Z)/20:4(8Z,11Z,14Z,17Z)); Water

References
PMID 18238778, PMID 21873652, PMID 16214399, PMID 8944226, PMID 24549054, PMID 7772607, PMID 14702039, PMID 17974005